Genome-scale model of Yarrowia lipolytica (Halion1/dFBA-Y.lipo): Transport, ER
Organism: Yarrowia lipolytica CLIB122
20 reactions.

- 1D-myo-inositol 1-phosphate_C6H11O9P [endoplasmic reticulum] ⇌ 1D-myo-inositol 1-phosphate_C6H11O9P [cytoplasm]. 1D-myo-inositol 1-phosphate transport, no gene assigned.
- ADP_C10H15N5O10P2 [cytoplasm] ⇌ ADP_C10H15N5O10P2 [endoplasmic reticulum]. ADP transport, no gene assigned.
- ATP_C10H16N5O13P3 [cytoplasm] ⇌ ATP_C10H16N5O13P3 [endoplasmic reticulum]. ATP transport, no gene assigned.
- carbon dioxide_CO2 [cytoplasm] ⇌ carbon dioxide_CO2 [endoplasmic reticulum]. CO2 transport, no gene assigned.
- coenzyme A_C21H36N7O16P3S [cytoplasm] ⇌ coenzyme A_C21H36N7O16P3S [endoplasmic reticulum]. coenzyme A transport, no gene assigned.
- dolichyl phosphate_C20H37O4P(C5H8)n [cytoplasm] ⇌ dolichyl phosphate_C20H37O4P(C5H8)n [endoplasmic reticulum]. dolichol phosphate transport, no gene assigned.
- ergosta-5,7,22,24(28)-tetraen-3beta-ol_C28H42O [cytoplasm] ⇌ ergosta-5,7,22,24(28)-tetraen-3beta-ol_C28H42O [endoplasmic reticulum]. ergosta-5,6,22,24,(28)-tetraen-3beta-ol transport, no gene assigned.
- ergosterol_C28H44O [endoplasmic reticulum] ⇌ ergosterol_C28H44O [cytoplasm]. ergosterol transport, no gene assigned.
- H+_p+1 [cytoplasm] ⇌ H+_p+1 [endoplasmic reticulum]. H+ diffusion, no gene assigned.
- hexacosanoyl-CoA_C47H86N7O17P3S [cytoplasm] ⇌ hexacosanoyl-CoA_C47H86N7O17P3S [endoplasmic reticulum]. hexacosanoyl-CoA transport, no gene assigned.
- L-serine_C3H7NO3 [cytoplasm] ⇌ L-serine_C3H7NO3 [endoplasmic reticulum]. L-serine transport, no gene assigned.
- mannan [cytoplasm] ⇌ mannan [endoplasmic reticulum]. mannan transport, no gene assigned.
- NADP(+)_C21H28N7O17P3 [cytoplasm] ⇌ NADP(+)_C21H28N7O17P3 [endoplasmic reticulum]. NADP(+) transport, no gene assigned.
- NADPH_C21H30N7O17P3 [cytoplasm] ⇌ NADPH_C21H30N7O17P3 [endoplasmic reticulum]. NADPH transport, no gene assigned.
- oxygen_O2 [cytoplasm] ⇌ oxygen_O2 [endoplasmic reticulum]. O2 transport, no gene assigned.
- palmitoyl-CoA_C37H66N7O17P3S [cytoplasm] ⇌ palmitoyl-CoA_C37H66N7O17P3S [endoplasmic reticulum]. palmitoyl-CoA transport, no gene assigned.
- squalene_C30H50 [cytoplasm] ⇌ squalene_C30H50 [endoplasmic reticulum]. squalene transport, no gene assigned.
- (S)-2,3-epoxysqualene_C30H50O [endoplasmic reticulum] ⇌ (S)-2,3-epoxysqualene_C30H50O [cytoplasm]. squalene-2,3-epoxide transport, no gene assigned.
- tetracosanoyl-CoA_C45H82N7O17P3S [cytoplasm] ⇌ tetracosanoyl-CoA_C45H82N7O17P3S [endoplasmic reticulum]. tetracosanoyl-CoA transport, no gene assigned.
- H2O_H2O [cytoplasm] ⇌ H2O_H2O [endoplasmic reticulum]. water diffusion, no gene assigned.